Pathway: Histidine metabolism - Burkholderia glumae LMG 2196 = ATCC 33617
KEGG pathway bgu00340
Organism: Burkholderia glumae LMG 2196 = ATCC 33617 (Prokaryotes > Bacteria > Betaproteobacteria > Burkholderia)
Projected from a reference pathway through KEGG orthologs, so not all of it need apply to this organism.
Only part of this genome's gene assignments is listed here.
Class: Metabolism > Amino acid metabolism

Histidine biosynthesis, PRPP => histidine (module M00026, complete in this genome)
1. 5-Phospho-alpha-D-ribose 1-diphosphate <=> 1-(5-Phospho-D-ribosyl)-ATP. 1-(5-Phospho-D-ribosyl)-ATP + Diphosphate <=> ATP + 5-Phospho-alpha-D-ribose 1-diphosphate (R01071, EC 2.4.2.17). Catalysed by ATP phosphoribosyltransferase: hisG (KS03_1274); ATP phosphoribosyltransferase regulatory subunit: hisZ (KS03_2428).
2. 1-(5-Phospho-D-ribosyl)-ATP => Phosphoribosyl-AMP. 1-(5-Phospho-D-ribosyl)-ATP + H2O <=> Phosphoribosyl-AMP + Diphosphate (R04035, EC 3.6.1.31). Catalysed by phosphoribosyl-ATP pyrophosphohydrolase: hisE (KS03_1283).
3. Phosphoribosyl-AMP => 5-(5-Phospho-D-ribosylaminoformimino)-1-(5-phosphoribosyl)-imidazole-4-carboxamide. Phosphoribosyl-AMP + H2O <=> 5-(5-Phospho-D-ribosylaminoformimino)-1-(5-phosphoribosyl)-imidazole-4-carboxamide (R04037, EC 3.5.4.19). Catalysed by phosphoribosyl-AMP cyclohydrolase: KS03_1282.
4. 5-(5-Phospho-D-ribosylaminoformimino)-1-(5-phosphoribosyl)-imidazole-4-carboxamide <=> N-(5'-Phospho-D-1'-ribulosylformimino)-5-amino-1-(5''-phospho-D-ribosyl)-4-imidazolecarboxamide (R04640, EC 5.3.1.16). Catalysed by phosphoribosylformimino-5-aminoimidazole carboxamide ribotide isomerase: hisA (KS03_1280).
5. N-(5'-Phospho-D-1'-ribulosylformimino)-5-amino-1-(5''-phospho-D-ribosyl)-4-imidazolecarboxamide => D-erythro-1-(Imidazol-4-yl)glycerol 3-phosphate. N-(5'-Phospho-D-1'-ribulosylformimino)-5-amino-1-(5''-phospho-D-ribosyl)-4-imidazolecarboxamide + L-Glutamine <=> D-erythro-1-(Imidazol-4-yl)glycerol 3-phosphate + 1-(5'-Phosphoribosyl)-5-amino-4-imidazolecarboxamide + L-Glutamate (R04558, EC 4.3.2.10). Catalysed by imidazole glycerol-phosphate synthase subunit HisF: hisF (KS03_1281); imidazole glycerol-phosphate synthase subunit HisH: hisH (KS03_1279).
6. D-erythro-1-(Imidazol-4-yl)glycerol 3-phosphate => 3-(Imidazol-4-yl)-2-oxopropyl phosphate. D-erythro-1-(Imidazol-4-yl)glycerol 3-phosphate <=> 3-(Imidazol-4-yl)-2-oxopropyl phosphate + H2O (R03457, EC 4.2.1.19). Catalysed by imidazoleglycerol-phosphate dehydratase: KS03_1277.
7. 3-(Imidazol-4-yl)-2-oxopropyl phosphate <=> L-Histidinol phosphate. L-Histidinol phosphate + 2-Oxoglutarate <=> 3-(Imidazol-4-yl)-2-oxopropyl phosphate + L-Glutamate (R03243, EC 2.6.1.9). Catalysed by histidinol-phosphate aminotransferase: hisC (KS03_1276), hisC (KS03_592).
8. L-Histidinol phosphate => L-Histidinol. Reaction R03013.
9. L-Histidinol => L-Histidinal. L-Histidinol + NAD+ <=> L-Histidinal + NADH + H+ (R03012, EC 1.1.1.23). Catalysed by histidinol dehydrogenase: hisD (KS03_1275).
10. L-Histidinal => L-Histidine. L-Histidinal + H2O + NAD+ <=> L-Histidine + NADH + H+ (R01163, EC 1.1.1.23). Catalysed by histidinol dehydrogenase: hisD.

Histidine degradation, histidine => N-formiminoglutamate => glutamate (module M00045, complete in this genome)
1. L-Histidine => Urocanate. L-Histidine <=> Urocanate + Ammonia (R01168, EC 4.3.1.3). Catalysed by histidine ammonia-lyase: KS03_2657, hutH (KS03_3290).
2. Urocanate => 4-Imidazolone-5-propanoate. 4-Imidazolone-5-propanoate <=> Urocanate + H2O (R02914, EC 4.2.1.49). Catalysed by urocanate hydratase: hutU (KS03_3288).
3. 4-Imidazolone-5-propanoate => N-Formimino-L-glutamate. 4-Imidazolone-5-propanoate + H2O <=> N-Formimino-L-glutamate (R02288, EC 3.5.2.7). Catalysed by imidazolonepropionase: hutI (KS03_3286).
4. N-Formimino-L-glutamate => N-Formyl-L-glutamate. N-Formimino-L-glutamate + H2O <=> N-Formyl-L-glutamate + Ammonia (R02286, EC 3.5.3.13). Catalysed by formimidoylglutamate deiminase: hutF (KS03_3285).
5. N-Formyl-L-glutamate => L-Glutamate. N-Formyl-L-glutamate + H2O <=> Formate + L-Glutamate (R00525, EC 3.5.1.68). Catalysed by N-formylglutamate deformylase: hutG (KS03_3284).

Further reactions
- L-Glutamate + L-Cysteine => gamma-L-Glutamyl-L-cysteine. ATP + L-Glutamate + L-Cysteine <=> ADP + Orthophosphate + gamma-L-Glutamyl-L-cysteine (R00894, EC 6.3.2.2). Catalysed by glutamate---cysteine ligase: gshA (KS03_3956), gshA (KS03_644), gshA (KS03_881).
- L-Histidine => Hercynine. L-Histidine + 3 S-Adenosyl-L-methionine + H+ <=> Hercynine + 3 S-Adenosyl-L-homocysteine (R01169, EC 2.1.1.44). Catalysed by L-histidine Nalpha-methyltransferase: egtD (KS03_4158).
- Imidazole-4-acetaldehyde => Imidazole-4-acetate. Imidazole-4-acetaldehyde + NAD+ + H2O <=> Imidazole-4-acetate + NADH + H+ (R04065, EC 1.2.1.3). Catalysed by aldehyde dehydrogenase (NAD+): KS03_238.

Modules complete in this genome
- Histidine biosynthesis, PRPP => histidine (M00026)
- Histidine degradation, histidine => N-formiminoglutamate => glutamate (M00045)
